One subsystem of HS (PaulineGHG/aucomana), a genome-scale metabolic model of an organism or community that the file does not name: 3 reactions and 3 genes.

reaction | equation | compartment | EC | gene rule | PMID
methylmalonyl-CoA mutase | (R)-methylmalonyl-CoA <=> succinyl-CoA | cytosol | - | CP000802_1_3072 | -
Propanoyl-CoA: succinate CoA-transferase | propanoyl-CoA + succinate <=> propanoate + succinyl-CoA | cytosol | - | CP000802_1_3075 | -
methylmalonyl-CoA decarboxylase | H+ + (R)-methylmalonyl-CoA => propanoyl-CoA + CO2 | cytosol | - | CP000802_1_3074 | -

Genes: CP000802_1_3072, CP000802_1_3075, CP000802_1_3074

Subsystem: conversion of succinate to propanoate